Nitrogen metabolism in Enterobacter aerogenes FGI35
Subsystem of AGORA2 Enterobacter aerogenes FGI35, a genome-scale metabolic model of Enterobacter aerogenes FGI35, version 2.01. It holds 8 reactions and 5 genes.

1. carbamate hydro-lyase (CBMTHL), EC 4.2.1.104
   Cyanate + Water → Carbamate  (cytosol)
   Genes: ENTAE_RS0117020

2. carbamate hydro-lyase (CBMTHL2), EC 4.2.1.104
   Carbamate + 2 proton ⇌ Carbon dioxide + Ammonium  (cytosol)
   Genes: ENTAE_RS0117020

3. Cyanate C-N-lyase (CYNTCNL)
   Cyanate + proton + Bicarbonate ⇌ Carbamate + Carbon dioxide  (cytosol)
   Genes: ENTAE_RS0117020

4. NADH:hydroxylamine oxidoreductase (HAMNOR)
   Water + Nicotinamide adenine dinucleotide + Ammonium ⇌ 2 proton + Hydroxylamine + Nicotinamide adenine dinucleotide - reduced  (cytosol)
   Genes: hcp or ENTAE_RS0117515

5. nitric oxide dioxygenase (NODOx), EC 1.14.12.17
   Nicotinamide adenine dinucleotide - reduced + 2 Nitric oxide + 2 O2 → proton + Nicotinamide adenine dinucleotide + 2 Nitrate  (cytosol)
   Genes: 685445.4.1425_88.peg

6. nitrate reductase NADH (NTRARx), EC 1.7.1.1
   proton + Nicotinamide adenine dinucleotide - reduced + Nitrate → Water + Nicotinamide adenine dinucleotide + Nitrite  (cytosol)
   Genes: 685445.4.3094_37.peg

7. nitrate reductase NADPH (NTRARy), EC 1.7.1.3
   proton + Nicotinamide adenine dinucleotide phosphate - reduced + Nitrate → Water + Nicotinamide adenine dinucleotide phosphate + Nitrite  (cytosol)
   Genes: 685445.4.3094_37.peg

8. nitric oxide dioxygenase (NODOy), EC 1.14.12.17
   Nicotinamide adenine dinucleotide phosphate - reduced + 2 Nitric oxide + 2 O2 → proton + Nicotinamide adenine dinucleotide phosphate + 2 Nitrate  (cytosol)
   Genes: 685445.4.1425_88.peg

Genes: ENTAE_RS0117020, hcp, ENTAE_RS0117515, 685445.4.1425_88.peg, 685445.4.3094_37.peg